Rhizobium leguminosarum bv. viciae 3841 (ModelSEED/ProjectNotebooks): beta-Alanine metabolism
Organism: Rhizobium johnstonii 3841
3 reactions and 3 genes.
The model file names no subsystems; reactions are grouped by the subsystem or pathway that their identifiers have in BiGG, VMH, KEGG or MetaCyc, so a group may be only a fragment of its pathway.

reaction | equation | compartment | EC | gene rule | PMID
rxn00501: 3-Oxopropanoate:NAD+ oxidoreductase (decarboxylating, | NAD + 3-Oxopropanoate + CoA <=> CO2 + Acetyl-CoA + NADH | cytosol | 1.2.1.18, 1.2.1.27 | peg_821 | -
rxn00656: L-Alanine:3-oxopropanoate aminotransferase | 3-Oxopropanoate + L-Alanine <=> beta-Alanine + Pyruvate | cytosol | 2.6.1.18 | peg_6123 | -
rxn01791: (R)-Pantoate:beta-alanine ligase (AMP-forming) | ATP + beta-Alanine + Pantoate => AMP + PPi + PAN | cytosol | 6.3.2.1 | peg_6066 | -

Genes: peg_821, peg_6123, peg_6066